Polycyclic aromatic hydrocarbon degradation in Helicobacter pylori (strain ATCC 700392 / 26695)
Subsystem of Path2Models BMID000000140733, a genome-scale metabolic model of Helicobacter pylori (strain ATCC 700392 / 26695). It holds 3 reactions and 1 gene.
The model assigns no subsystems; reactions are grouped by the KEGG pathway of their KEGG reaction, so a group may be only a fragment of its pathway. Arrows are two-way because the pipeline did not curate directions.

1. R05657, EC 2.1.1.-
   1-phenanthrol + CH3-R <=> L-argininium(1+) + 1-methoxyphenanthrene  (intracellular)
   Genes: HP0810
   KEGG R05657

2. R09180, EC 2.1.1.-
   CH3-R + 1-Hydroxy-6-methoxypyrene <=> 1,6-Dimethoxypyrene + L-argininium(1+)  (intracellular)
   Genes: HP0810
   KEGG R09180

3. R09177, EC 2.1.1.-
   H(+) + S-adenosyl-L-homocysteine + 1-Methoxypyrene <=> S-adenosyl-L-methionine + 1-Hydroxypyrene  (intracellular)
   Genes: HP0810
   KEGG R09177